Metabolic pathways - Eulemur rufifrons (Bennett's brown lemur) (part 1 of 12)
KEGG pathway eruf01100
Organism: Eulemur rufifrons (Bennett's brown lemur) (Eukaryotes > Animals > Mammals > Primates)
Derived from the reference map by orthology, which does not show that the pathway is active here.
Only part of this genome's gene assignments is listed here.
Class: Pathway map

Fatty acid biosynthesis, elongation (module M00083, complete in this genome)
1) Acetyl-[acyl-carrier protein] + Malonyl-[acyl-carrier protein] <=> Acetoacetyl-[acp]. Acetyl-[acyl-carrier protein] + Malonyl-[acyl-carrier protein] <=> Acetoacetyl-[acp] + CO2 + Acyl-carrier protein (R04355, EC 2.3.1.179, 2.3.1.85). Catalysed by fatty acid synthase, animal type: FASN (138392293); 3-oxoacyl-[acyl-carrier-protein] synthase II: OXSM (138386729).
2) Acetoacetyl-[acp] <=> (3R)-3-Hydroxybutanoyl-[acyl-carrier protein]. (3R)-3-Hydroxybutanoyl-[acyl-carrier protein] + NADP+ <=> Acetoacetyl-[acp] + NADPH + H+ (R04533, EC 2.3.1.85, 1.1.1.-). Catalysed by fatty acid synthase, animal type: FASN; carbonyl reductase 4 / 3-oxoacyl-[acyl-carrier protein] reductase beta subunit: 138386263, CBR4 (138399137).
3) (3R)-3-Hydroxybutanoyl-[acyl-carrier protein] <=> But-2-enoyl-[acyl-carrier protein]. (3R)-3-Hydroxybutanoyl-[acyl-carrier protein] <=> But-2-enoyl-[acyl-carrier protein] + H2O (R04428, EC 2.3.1.85, 4.2.1.-). Catalysed by fatty acid synthase, animal type: FASN; 3-hydroxyacyl-thioester dehydratase, animal type: HTD2 (138386957).
4) But-2-enoyl-[acyl-carrier protein] <=> Butyryl-[acp]. Butyryl-[acp] + NADP+ <=> But-2-enoyl-[acyl-carrier protein] + NADPH + H+ (R04430, EC 2.3.1.85, 1.3.1.-). Catalysed by fatty acid synthase, animal type: FASN; mitochondrial enoyl-[acyl-carrier protein] reductase / trans-2-enoyl-CoA reductase: MECR (138389302).
5) Butyryl-[acp] + Malonyl-[acyl-carrier protein] <=> 3-Oxohexanoyl-[acp]. Butyryl-[acp] + Malonyl-[acyl-carrier protein] <=> 3-Oxohexanoyl-[acp] + CO2 + Acyl-carrier protein (R04952, EC 2.3.1.179, 2.3.1.85). Catalysed by fatty acid synthase, animal type: FASN; 3-oxoacyl-[acyl-carrier-protein] synthase II: OXSM.
6) 3-Oxohexanoyl-[acp] <=> (3R)-3-Hydroxyhexanoyl-[acyl-carrier protein]. (3R)-3-Hydroxyhexanoyl-[acyl-carrier protein] + NADP+ <=> 3-Oxohexanoyl-[acp] + NADPH + H+ (R04953, EC 2.3.1.85, 1.1.1.-). Catalysed by fatty acid synthase, animal type: FASN; carbonyl reductase 4 / 3-oxoacyl-[acyl-carrier protein] reductase beta subunit: 138386263, CBR4.
7) (3R)-3-Hydroxyhexanoyl-[acyl-carrier protein] <=> trans-Hex-2-enoyl-[acp]. (3R)-3-Hydroxyhexanoyl-[acyl-carrier protein] <=> trans-Hex-2-enoyl-[acp] + H2O (R04954, EC 2.3.1.85, 4.2.1.-). Catalysed by fatty acid synthase, animal type: FASN; 3-hydroxyacyl-thioester dehydratase, animal type: HTD2.
8) trans-Hex-2-enoyl-[acp] <=> Hexanoyl-[acp]. Hexanoyl-[acp] + NADP+ <=> trans-Hex-2-enoyl-[acp] + NADPH + H+ (R04956, EC 2.3.1.85, 1.3.1.-). Catalysed by fatty acid synthase, animal type: FASN; mitochondrial enoyl-[acyl-carrier protein] reductase / trans-2-enoyl-CoA reductase: MECR.
9) Hexanoyl-[acp] + Malonyl-[acyl-carrier protein] <=> 3-Oxooctanoyl-[acp]. Hexanoyl-[acp] + Malonyl-[acyl-carrier protein] <=> 3-Oxooctanoyl-[acp] + CO2 + Acyl-carrier protein (R04957, EC 2.3.1.179, 2.3.1.85). Catalysed by fatty acid synthase, animal type: FASN; 3-oxoacyl-[acyl-carrier-protein] synthase II: OXSM.
10) 3-Oxooctanoyl-[acp] <=> (3R)-3-Hydroxyoctanoyl-[acyl-carrier protein]. (3R)-3-Hydroxyoctanoyl-[acyl-carrier protein] + NADP+ <=> 3-Oxooctanoyl-[acp] + NADPH + H+ (R04536, EC 2.3.1.85, 1.1.1.-). Catalysed by fatty acid synthase, animal type: FASN; carbonyl reductase 4 / 3-oxoacyl-[acyl-carrier protein] reductase beta subunit: 138386263, CBR4.
11) (3R)-3-Hydroxyoctanoyl-[acyl-carrier protein] <=> trans-Oct-2-enoyl-[acp]. (3R)-3-Hydroxyoctanoyl-[acyl-carrier protein] <=> trans-Oct-2-enoyl-[acp] + H2O (R04537, EC 2.3.1.85, 4.2.1.-). Catalysed by fatty acid synthase, animal type: FASN; 3-hydroxyacyl-thioester dehydratase, animal type: HTD2.
12) trans-Oct-2-enoyl-[acp] <=> Octanoyl-[acp]. Octanoyl-[acp] + NADP+ <=> trans-Oct-2-enoyl-[acp] + NADPH + H+ (R04959, EC 2.3.1.85, 1.3.1.-). Catalysed by fatty acid synthase, animal type: FASN; mitochondrial enoyl-[acyl-carrier protein] reductase / trans-2-enoyl-CoA reductase: MECR.
13) Octanoyl-[acp] + Malonyl-[acyl-carrier protein] <=> 3-Oxodecanoyl-[acp]. Octanoyl-[acp] + Malonyl-[acyl-carrier protein] <=> 3-Oxodecanoyl-[acp] + CO2 + Acyl-carrier protein (R04960, EC 2.3.1.179, 2.3.1.85). Catalysed by fatty acid synthase, animal type: FASN; 3-oxoacyl-[acyl-carrier-protein] synthase II: OXSM.
14) 3-Oxodecanoyl-[acp] <=> (3R)-3-Hydroxydecanoyl-[acyl-carrier protein]. (3R)-3-Hydroxydecanoyl-[acyl-carrier protein] + NADP+ <=> 3-Oxodecanoyl-[acp] + NADPH (R04534, EC 2.3.1.85, 1.1.1.-). Catalysed by fatty acid synthase, animal type: FASN; carbonyl reductase 4 / 3-oxoacyl-[acyl-carrier protein] reductase beta subunit: 138386263, CBR4.
15) (3R)-3-Hydroxydecanoyl-[acyl-carrier protein] <=> trans-Dec-2-enoyl-[acp]. (3R)-3-Hydroxydecanoyl-[acyl-carrier protein] <=> trans-Dec-2-enoyl-[acp] + H2O (R04535, EC 2.3.1.85, 4.2.1.-). Catalysed by fatty acid synthase, animal type: FASN; 3-hydroxyacyl-thioester dehydratase, animal type: HTD2.
16) trans-Dec-2-enoyl-[acp] <=> Decanoyl-[acp]. Decanoyl-[acp] + NADP+ <=> trans-Dec-2-enoyl-[acp] + NADPH + H+ (R04962, EC 2.3.1.85, 1.3.1.-). Catalysed by fatty acid synthase, animal type: FASN; mitochondrial enoyl-[acyl-carrier protein] reductase / trans-2-enoyl-CoA reductase: MECR.
17) Decanoyl-[acp] + Malonyl-[acyl-carrier protein] <=> 3-Oxododecanoyl-[acp]. Decanoyl-[acp] + Malonyl-[acyl-carrier protein] <=> 3-Oxododecanoyl-[acp] + CO2 + Acyl-carrier protein (R04963, EC 2.3.1.179, 2.3.1.85). Catalysed by fatty acid synthase, animal type: FASN; 3-oxoacyl-[acyl-carrier-protein] synthase II: OXSM.
18) 3-Oxododecanoyl-[acp] <=> (3R)-3-Hydroxydodecanoyl-[acyl-carrier protein]. (3R)-3-Hydroxydodecanoyl-[acyl-carrier protein] + NADP+ <=> 3-Oxododecanoyl-[acp] + NADPH + H+ (R04964, EC 2.3.1.85, 1.1.1.-). Catalysed by fatty acid synthase, animal type: FASN; carbonyl reductase 4 / 3-oxoacyl-[acyl-carrier protein] reductase beta subunit: 138386263, CBR4.
19) (3R)-3-Hydroxydodecanoyl-[acyl-carrier protein] <=> trans-Dodec-2-enoyl-[acp]. (3R)-3-Hydroxydodecanoyl-[acyl-carrier protein] <=> trans-Dodec-2-enoyl-[acp] + H2O (R04965, EC 2.3.1.85, 4.2.1.-). Catalysed by fatty acid synthase, animal type: FASN; 3-hydroxyacyl-thioester dehydratase, animal type: HTD2.
20) trans-Dodec-2-enoyl-[acp] <=> Dodecanoyl-[acyl-carrier protein]. Dodecanoyl-[acyl-carrier protein] + NADP+ <=> trans-Dodec-2-enoyl-[acp] + NADPH + H+ (R04725, EC 2.3.1.85, 1.3.1.-). Catalysed by fatty acid synthase, animal type: FASN; mitochondrial enoyl-[acyl-carrier protein] reductase / trans-2-enoyl-CoA reductase: MECR.
21) Dodecanoyl-[acyl-carrier protein] + Malonyl-[acyl-carrier protein] <=> 3-Oxotetradecanoyl-[acp]. Dodecanoyl-[acyl-carrier protein] + Malonyl-[acyl-carrier protein] <=> 3-Oxotetradecanoyl-[acp] + CO2 + Acyl-carrier protein (R04726, EC 2.3.1.179, 2.3.1.85). Catalysed by fatty acid synthase, animal type: FASN; 3-oxoacyl-[acyl-carrier-protein] synthase II: OXSM.
22) 3-Oxotetradecanoyl-[acp] <=> (3R)-3-Hydroxytetradecanoyl-[acyl-carrier protein]. (3R)-3-Hydroxytetradecanoyl-[acyl-carrier protein] + NADP+ <=> 3-Oxotetradecanoyl-[acp] + NADPH + H+ (R04566, EC 2.3.1.85, 1.1.1.-). Catalysed by fatty acid synthase, animal type: FASN; carbonyl reductase 4 / 3-oxoacyl-[acyl-carrier protein] reductase beta subunit: 138386263, CBR4.
23) (3R)-3-Hydroxytetradecanoyl-[acyl-carrier protein] <=> trans-Tetradec-2-enoyl-[acp]. (3R)-3-Hydroxytetradecanoyl-[acyl-carrier protein] <=> trans-Tetradec-2-enoyl-[acp] + H2O (R04568, EC 2.3.1.85, 4.2.1.-). Catalysed by fatty acid synthase, animal type: FASN; 3-hydroxyacyl-thioester dehydratase, animal type: HTD2.
24) trans-Tetradec-2-enoyl-[acp] <=> Tetradecanoyl-[acp]. Tetradecanoyl-[acp] + NADP+ <=> trans-Tetradec-2-enoyl-[acp] + NADPH + H+ (R04967, EC 2.3.1.85, 1.3.1.-). Catalysed by fatty acid synthase, animal type: FASN; mitochondrial enoyl-[acyl-carrier protein] reductase / trans-2-enoyl-CoA reductase: MECR.
25) Tetradecanoyl-[acp] + Malonyl-[acyl-carrier protein] <=> 3-Oxohexadecanoyl-[acp]. Tetradecanoyl-[acp] + Malonyl-[acyl-carrier protein] <=> 3-Oxohexadecanoyl-[acp] + CO2 + Acyl-carrier protein (R04968, EC 2.3.1.179, 2.3.1.85). Catalysed by fatty acid synthase, animal type: FASN; 3-oxoacyl-[acyl-carrier-protein] synthase II: OXSM.
26) 3-Oxohexadecanoyl-[acp] <=> (3R)-3-Hydroxypalmitoyl-[acyl-carrier protein]. (3R)-3-Hydroxypalmitoyl-[acyl-carrier protein] + NADP+ <=> 3-Oxohexadecanoyl-[acp] + NADPH + H+ (R04543, EC 2.3.1.85, 1.1.1.-). Catalysed by fatty acid synthase, animal type: FASN; carbonyl reductase 4 / 3-oxoacyl-[acyl-carrier protein] reductase beta subunit: 138386263, CBR4.
27) (3R)-3-Hydroxypalmitoyl-[acyl-carrier protein] <=> trans-Hexadec-2-enoyl-[acp]. (3R)-3-Hydroxypalmitoyl-[acyl-carrier protein] <=> trans-Hexadec-2-enoyl-[acp] + H2O (R04544, EC 2.3.1.85, 4.2.1.-). Catalysed by fatty acid synthase, animal type: FASN; 3-hydroxyacyl-thioester dehydratase, animal type: HTD2.
28) trans-Hexadec-2-enoyl-[acp] <=> Hexadecanoyl-[acp]. Hexadecanoyl-[acp] + NADP+ <=> trans-Hexadec-2-enoyl-[acp] + NADPH + H+ (R04970, EC 2.3.1.85, 1.3.1.-). Catalysed by fatty acid synthase, animal type: FASN; mitochondrial enoyl-[acyl-carrier protein] reductase / trans-2-enoyl-CoA reductase: MECR.

beta-Oxidation (module M00087, complete in this genome)
1) Palmitoyl-CoA <=> trans-Hexadec-2-enoyl-CoA. Palmitoyl-CoA + FAD <=> trans-Hexadec-2-enoyl-CoA + FADH2 (R01279, EC 1.3.3.6, 1.3.8.7, 1.3.8.8, 1.3.8.9). Catalysed by acyl-CoA oxidase: ACOX1 (138392235), ACOX3 (138401234); acyl-CoA dehydrogenase: ACADM (138389613); long-chain-acyl-CoA dehydrogenase: ACADL (138382953); very long chain acyl-CoA dehydrogenase: ACADVL (138391884).
2) trans-Hexadec-2-enoyl-CoA <=> (S)-3-Hydroxyhexadecanoyl-CoA. (S)-3-Hydroxyhexadecanoyl-CoA <=> trans-Hexadec-2-enoyl-CoA + H2O (R04738, EC 4.2.1.17). Catalysed by enoyl-CoA hydratase: ECHS1 (138376075); enoyl-CoA hydratase / 3-hydroxyacyl-CoA dehydrogenase / 3,2-trans-enoyl-CoA isomerase: EHHADH (138387978); enoyl-CoA hydratase / long-chain 3-hydroxyacyl-CoA dehydrogenase: HADHA (138399608).
3) (S)-3-Hydroxyhexadecanoyl-CoA <=> 3-Oxopalmitoyl-CoA. (S)-3-Hydroxyhexadecanoyl-CoA + NAD+ <=> 3-Oxopalmitoyl-CoA + NADH + H+ (R04737, EC 1.1.1.211, 1.1.1.35). Catalysed by 3-hydroxyacyl-CoA dehydrogenase: HADH (138375474); enoyl-CoA hydratase / 3-hydroxyacyl-CoA dehydrogenase / 3,2-trans-enoyl-CoA isomerase: EHHADH; enoyl-CoA hydratase / long-chain 3-hydroxyacyl-CoA dehydrogenase: HADHA.
4) 3-Oxopalmitoyl-CoA <=> Tetradecanoyl-CoA + Acetyl-CoA. Tetradecanoyl-CoA + Acetyl-CoA <=> CoA + 3-Oxopalmitoyl-CoA (R03991, EC 2.3.1.16). Catalysed by acetyl-CoA acyltransferase 2: ACAA2 (138383454); acetyl-CoA acyltransferase: HADHB (138400238); acetyl-CoA acyltransferase 1: ACAA1 (138388093).
5) Tetradecanoyl-CoA <=> trans-Tetradec-2-enoyl-CoA. Tetradecanoyl-CoA + FAD <=> trans-Tetradec-2-enoyl-CoA + FADH2 (R03990, EC 1.3.3.6, 1.3.8.7, 1.3.8.8, 1.3.8.9). Catalysed by acyl-CoA oxidase: ACOX1, ACOX3; acyl-CoA dehydrogenase: ACADM; long-chain-acyl-CoA dehydrogenase: ACADL; very long chain acyl-CoA dehydrogenase: ACADVL.
6) trans-Tetradec-2-enoyl-CoA <=> (S)-3-Hydroxytetradecanoyl-CoA. (S)-3-Hydroxytetradecanoyl-CoA <=> trans-Tetradec-2-enoyl-CoA + H2O (R04740, EC 4.2.1.17). Catalysed by enoyl-CoA hydratase: ECHS1; enoyl-CoA hydratase / 3-hydroxyacyl-CoA dehydrogenase / 3,2-trans-enoyl-CoA isomerase: EHHADH; enoyl-CoA hydratase / long-chain 3-hydroxyacyl-CoA dehydrogenase: HADHA.
7) (S)-3-Hydroxytetradecanoyl-CoA <=> 3-Oxotetradecanoyl-CoA. (S)-3-Hydroxytetradecanoyl-CoA + NAD+ <=> 3-Oxotetradecanoyl-CoA + NADH (R04739, EC 1.1.1.211, 1.1.1.35). Catalysed by 3-hydroxyacyl-CoA dehydrogenase: HADH; enoyl-CoA hydratase / 3-hydroxyacyl-CoA dehydrogenase / 3,2-trans-enoyl-CoA isomerase: EHHADH; enoyl-CoA hydratase / long-chain 3-hydroxyacyl-CoA dehydrogenase: HADHA.
8) 3-Oxotetradecanoyl-CoA <=> Lauroyl-CoA + Acetyl-CoA. Lauroyl-CoA + Acetyl-CoA <=> CoA + 3-Oxotetradecanoyl-CoA (R03858, EC 2.3.1.16). Catalysed by acetyl-CoA acyltransferase 2: ACAA2; acetyl-CoA acyltransferase: HADHB; acetyl-CoA acyltransferase 1: ACAA1.
9) Lauroyl-CoA <=> 2-trans-Dodecenoyl-CoA. Lauroyl-CoA + FAD <=> 2-trans-Dodecenoyl-CoA + FADH2 (R03857, EC 1.3.3.6, 1.3.8.7, 1.3.8.8). Catalysed by acyl-CoA oxidase: ACOX1, ACOX3; acyl-CoA dehydrogenase: ACADM; long-chain-acyl-CoA dehydrogenase: ACADL.
10) 2-trans-Dodecenoyl-CoA <=> (S)-3-Hydroxydodecanoyl-CoA. (S)-3-Hydroxydodecanoyl-CoA <=> 2-trans-Dodecenoyl-CoA + H2O (R04170, EC 4.2.1.17). Catalysed by enoyl-CoA hydratase: ECHS1; enoyl-CoA hydratase / 3-hydroxyacyl-CoA dehydrogenase / 3,2-trans-enoyl-CoA isomerase: EHHADH; enoyl-CoA hydratase / long-chain 3-hydroxyacyl-CoA dehydrogenase: HADHA.
11) (S)-3-Hydroxydodecanoyl-CoA <=> 3-Oxododecanoyl-CoA. (S)-3-Hydroxydodecanoyl-CoA + NAD+ <=> 3-Oxododecanoyl-CoA + NADH + H+ (R04741, EC 1.1.1.211, 1.1.1.35). Catalysed by 3-hydroxyacyl-CoA dehydrogenase: HADH; enoyl-CoA hydratase / 3-hydroxyacyl-CoA dehydrogenase / 3,2-trans-enoyl-CoA isomerase: EHHADH; enoyl-CoA hydratase / long-chain 3-hydroxyacyl-CoA dehydrogenase: HADHA.
12) 3-Oxododecanoyl-CoA <=> Decanoyl-CoA + Acetyl-CoA. Decanoyl-CoA + Acetyl-CoA <=> CoA + 3-Oxododecanoyl-CoA (R04742, EC 2.3.1.16). Catalysed by acetyl-CoA acyltransferase 2: ACAA2; acetyl-CoA acyltransferase: HADHB; acetyl-CoA acyltransferase 1: ACAA1.
13) Decanoyl-CoA <=> trans-Dec-2-enoyl-CoA. Decanoyl-CoA + FAD <=> trans-Dec-2-enoyl-CoA + FADH2 (R04754, EC 1.3.3.6, 1.3.8.7, 1.3.8.8). Catalysed by acyl-CoA oxidase: ACOX1, ACOX3; acyl-CoA dehydrogenase: ACADM; long-chain-acyl-CoA dehydrogenase: ACADL.
14) trans-Dec-2-enoyl-CoA <=> (S)-Hydroxydecanoyl-CoA. (S)-Hydroxydecanoyl-CoA <=> trans-Dec-2-enoyl-CoA + H2O (R04744, EC 4.2.1.17). Catalysed by enoyl-CoA hydratase: ECHS1; enoyl-CoA hydratase / 3-hydroxyacyl-CoA dehydrogenase / 3,2-trans-enoyl-CoA isomerase: EHHADH; enoyl-CoA hydratase / long-chain 3-hydroxyacyl-CoA dehydrogenase: HADHA.
15) (S)-Hydroxydecanoyl-CoA <=> 3-Oxodecanoyl-CoA. (S)-Hydroxydecanoyl-CoA + NAD+ <=> 3-Oxodecanoyl-CoA + NADH + H+ (R04743, EC 1.1.1.211, 1.1.1.35). Catalysed by 3-hydroxyacyl-CoA dehydrogenase: HADH; enoyl-CoA hydratase / 3-hydroxyacyl-CoA dehydrogenase / 3,2-trans-enoyl-CoA isomerase: EHHADH; enoyl-CoA hydratase / long-chain 3-hydroxyacyl-CoA dehydrogenase: HADHA.
16) 3-Oxodecanoyl-CoA <=> Octanoyl-CoA + Acetyl-CoA. Octanoyl-CoA + Acetyl-CoA <=> CoA + 3-Oxodecanoyl-CoA (R03778, EC 2.3.1.16). Catalysed by acetyl-CoA acyltransferase 2: ACAA2; acetyl-CoA acyltransferase: HADHB; acetyl-CoA acyltransferase 1: ACAA1.
17) Octanoyl-CoA <=> trans-Oct-2-enoyl-CoA. Octanoyl-CoA + FAD <=> trans-Oct-2-enoyl-CoA + FADH2 (R03777, EC 1.3.3.6, 1.3.8.7, 1.3.8.8). Catalysed by acyl-CoA oxidase: ACOX1, ACOX3; acyl-CoA dehydrogenase: ACADM; long-chain-acyl-CoA dehydrogenase: ACADL.
18) trans-Oct-2-enoyl-CoA <=> (S)-3-Hydroxyoctanoyl-CoA. (S)-3-Hydroxyoctanoyl-CoA <=> trans-Oct-2-enoyl-CoA + H2O (R04746, EC 4.2.1.17). Catalysed by enoyl-CoA hydratase: ECHS1; enoyl-CoA hydratase / 3-hydroxyacyl-CoA dehydrogenase / 3,2-trans-enoyl-CoA isomerase: EHHADH; enoyl-CoA hydratase / long-chain 3-hydroxyacyl-CoA dehydrogenase: HADHA.
19) (S)-3-Hydroxyoctanoyl-CoA <=> 3-Oxooctanoyl-CoA. (S)-3-Hydroxyoctanoyl-CoA + NAD+ <=> 3-Oxooctanoyl-CoA + NADH + H+ (R04745, EC 1.1.1.211, 1.1.1.35). Catalysed by 3-hydroxyacyl-CoA dehydrogenase: HADH; enoyl-CoA hydratase / 3-hydroxyacyl-CoA dehydrogenase / 3,2-trans-enoyl-CoA isomerase: EHHADH; enoyl-CoA hydratase / long-chain 3-hydroxyacyl-CoA dehydrogenase: HADHA.
20) 3-Oxooctanoyl-CoA <=> Hexanoyl-CoA + Acetyl-CoA. Hexanoyl-CoA + Acetyl-CoA <=> CoA + 3-Oxooctanoyl-CoA (R04747, EC 2.3.1.16). Catalysed by acetyl-CoA acyltransferase 2: ACAA2; acetyl-CoA acyltransferase: HADHB; acetyl-CoA acyltransferase 1: ACAA1.
21) Hexanoyl-CoA <=> trans-Hex-2-enoyl-CoA. Hexanoyl-CoA + FAD <=> trans-Hex-2-enoyl-CoA + FADH2 (R04751, EC 1.3.3.6, 1.3.8.1, 1.3.8.5, 1.3.8.7, 1.3.8.8). Catalysed by acyl-CoA oxidase: ACOX1, ACOX3; butyryl-CoA dehydrogenase: ACADS (138401537); acyl-CoA dehydrogenase: ACADM; long-chain-acyl-CoA dehydrogenase: ACADL; short-chain 2-methylacyl-CoA dehydrogenase: ACADSB (138376564).
22) trans-Hex-2-enoyl-CoA <=> (S)-Hydroxyhexanoyl-CoA. (S)-Hydroxyhexanoyl-CoA <=> trans-Hex-2-enoyl-CoA + H2O (R04749, EC 4.2.1.17). Catalysed by enoyl-CoA hydratase: ECHS1; enoyl-CoA hydratase / 3-hydroxyacyl-CoA dehydrogenase / 3,2-trans-enoyl-CoA isomerase: EHHADH; enoyl-CoA hydratase / long-chain 3-hydroxyacyl-CoA dehydrogenase: HADHA.
23) (S)-Hydroxyhexanoyl-CoA <=> 3-Oxohexanoyl-CoA. (S)-Hydroxyhexanoyl-CoA + NAD+ <=> 3-Oxohexanoyl-CoA + NADH + H+ (R04748, EC 1.1.1.211, 1.1.1.35). Catalysed by 3-hydroxyacyl-CoA dehydrogenase: HADH; enoyl-CoA hydratase / 3-hydroxyacyl-CoA dehydrogenase / 3,2-trans-enoyl-CoA isomerase: EHHADH; enoyl-CoA hydratase / long-chain 3-hydroxyacyl-CoA dehydrogenase: HADHA.
24) 3-Oxohexanoyl-CoA <=> Butanoyl-CoA + Acetyl-CoA. Acetyl-CoA + Butanoyl-CoA <=> CoA + 3-Oxohexanoyl-CoA (R01177, EC 2.3.1.16, 2.3.1.9). Catalysed by acetyl-CoA C-acetyltransferase: ACAT1 (138385144), ACAT2 (138395178); acetyl-CoA acyltransferase 2: ACAA2; acetyl-CoA acyltransferase: HADHB; acetyl-CoA acyltransferase 1: ACAA1.
25) Butanoyl-CoA <=> Crotonoyl-CoA. Butanoyl-CoA + FAD <=> FADH2 + Crotonoyl-CoA (R01175, EC 1.3.3.6, 1.3.8.1, 1.3.8.7). Catalysed by acyl-CoA oxidase: ACOX1, ACOX3; butyryl-CoA dehydrogenase: ACADS; acyl-CoA dehydrogenase: ACADM; short-chain 2-methylacyl-CoA dehydrogenase: ACADSB.
26) Crotonoyl-CoA <=> (S)-3-Hydroxybutanoyl-CoA. (S)-3-Hydroxybutanoyl-CoA <=> Crotonoyl-CoA + H2O (R03026, EC 4.2.1.17). Catalysed by enoyl-CoA hydratase: ECHS1; enoyl-CoA hydratase / 3-hydroxyacyl-CoA dehydrogenase / 3,2-trans-enoyl-CoA isomerase: EHHADH; enoyl-CoA hydratase / long-chain 3-hydroxyacyl-CoA dehydrogenase: HADHA.
27) (S)-3-Hydroxybutanoyl-CoA <=> Acetoacetyl-CoA. (S)-3-Hydroxybutanoyl-CoA + NAD+ <=> Acetoacetyl-CoA + NADH + H+ (R01975, EC 1.1.1.35). Catalysed by 3-hydroxyacyl-CoA dehydrogenase: HADH; enoyl-CoA hydratase / 3-hydroxyacyl-CoA dehydrogenase / 3,2-trans-enoyl-CoA isomerase: EHHADH.
28) Acetoacetyl-CoA <=> Acetyl-CoA. 2 Acetyl-CoA <=> CoA + Acetoacetyl-CoA (R00238, EC 2.3.1.16, 2.3.1.9). Catalysed by acetyl-CoA C-acetyltransferase: ACAT1, ACAT2; acetyl-CoA acyltransferase 2: ACAA2; acetyl-CoA acyltransferase: HADHB; acetyl-CoA acyltransferase 1: ACAA1.

Fatty acid elongation in mitochondria (module M00085, complete in this genome)
1) Acyl-CoA + Acetyl-CoA => 3-Oxoacyl-CoA. Acyl-CoA + Acetyl-CoA <=> CoA + 3-Oxoacyl-CoA (R00391, EC 2.3.1.16). Catalysed by acetyl-CoA acyltransferase 2: ACAA2; acetyl-CoA acyltransferase: HADHB.
2) 3-Oxoacyl-CoA => (3S)-3-Hydroxyacyl-CoA. (3S)-3-Hydroxyacyl-CoA + NAD+ <=> 3-Oxoacyl-CoA + NADH + H+ (R01778, EC 1.1.1.211, 1.1.1.35). Catalysed by 3-hydroxyacyl-CoA dehydrogenase: HADH; enoyl-CoA hydratase / long-chain 3-hydroxyacyl-CoA dehydrogenase: HADHA.
3) (3S)-3-Hydroxyacyl-CoA => trans-2,3-Dehydroacyl-CoA. (3S)-3-Hydroxyacyl-CoA <=> trans-2,3-Dehydroacyl-CoA + H2O (R02685, EC 4.2.1.17). Catalysed by enoyl-CoA hydratase: ECHS1; enoyl-CoA hydratase / long-chain 3-hydroxyacyl-CoA dehydrogenase: HADHA.
4) trans-2,3-Dehydroacyl-CoA => Acyl-CoA. Acyl-CoA + NADP+ <=> trans-2,3-Dehydroacyl-CoA + NADPH + H+ (R07162, EC 1.3.1.38). Catalysed by mitochondrial enoyl-[acyl-carrier protein] reductase / trans-2-enoyl-CoA reductase: MECR.
5) From the substrate of step 1: Butanoyl-CoA + Acetyl-CoA <=> 3-Oxohexanoyl-CoA. Reaction R01177 (ACAT1, ACAT2, ACAA2, HADHB, ACAA1), as in step 24 of module M00087.
6) 3-Oxohexanoyl-CoA <=> (S)-Hydroxyhexanoyl-CoA. Reaction R04748 (HADH, EHHADH, HADHA), as in step 23 of module M00087.
7) (S)-Hydroxyhexanoyl-CoA <=> trans-Hex-2-enoyl-CoA. Reaction R04749 (ECHS1, EHHADH, HADHA), as in step 22 of module M00087.
8) trans-Hex-2-enoyl-CoA <=> Hexanoyl-CoA. trans-Hex-2-enoyl-CoA + NADPH + H+ <=> Hexanoyl-CoA + NADP+ (R06985, EC 1.3.1.38). Catalysed by mitochondrial enoyl-[acyl-carrier protein] reductase / trans-2-enoyl-CoA reductase: MECR.
9) Hexanoyl-CoA + Acetyl-CoA <=> 3-Oxooctanoyl-CoA. Reaction R04747 (ACAA2, HADHB, ACAA1), as in step 20 of module M00087.
10) 3-Oxooctanoyl-CoA <=> (S)-3-Hydroxyoctanoyl-CoA. Reaction R04745 (HADH, EHHADH, HADHA), as in step 19 of module M00087.
11) (S)-3-Hydroxyoctanoyl-CoA <=> trans-Oct-2-enoyl-CoA. Reaction R04746 (ECHS1, EHHADH, HADHA), as in step 18 of module M00087.
12) trans-Oct-2-enoyl-CoA <=> Octanoyl-CoA. Octanoyl-CoA + NADP+ <=> trans-Oct-2-enoyl-CoA + NADPH + H+ (R03776, EC 1.3.1.38). Catalysed by mitochondrial enoyl-[acyl-carrier protein] reductase / trans-2-enoyl-CoA reductase: MECR.
13) Octanoyl-CoA + Acetyl-CoA <=> 3-Oxodecanoyl-CoA. Reaction R03778 (ACAA2, HADHB, ACAA1), as in step 16 of module M00087.
14) 3-Oxodecanoyl-CoA <=> (S)-Hydroxydecanoyl-CoA. Reaction R04743 (HADH, EHHADH, HADHA), as in step 15 of module M00087.
15) (S)-Hydroxydecanoyl-CoA <=> trans-Dec-2-enoyl-CoA. Reaction R04744 (ECHS1, EHHADH, HADHA), as in step 14 of module M00087.
16) trans-Dec-2-enoyl-CoA <=> Decanoyl-CoA. Decanoyl-CoA + NADP+ <=> trans-Dec-2-enoyl-CoA + NADPH + H+ (R04753, EC 1.3.1.38). Catalysed by mitochondrial enoyl-[acyl-carrier protein] reductase / trans-2-enoyl-CoA reductase: MECR.
17) Decanoyl-CoA + Acetyl-CoA <=> 3-Oxododecanoyl-CoA. Reaction R04742 (ACAA2, HADHB, ACAA1), as in step 12 of module M00087.
18) 3-Oxododecanoyl-CoA <=> (S)-3-Hydroxydodecanoyl-CoA. Reaction R04741 (HADH, EHHADH, HADHA), as in step 11 of module M00087.
19) (S)-3-Hydroxydodecanoyl-CoA <=> 2-trans-Dodecenoyl-CoA. Reaction R04170 (ECHS1, EHHADH, HADHA), as in step 10 of module M00087.
20) 2-trans-Dodecenoyl-CoA <=> Lauroyl-CoA. Lauroyl-CoA + NADP+ <=> 2-trans-Dodecenoyl-CoA + NADPH + H+ (R03856, EC 1.3.1.38). Catalysed by mitochondrial enoyl-[acyl-carrier protein] reductase / trans-2-enoyl-CoA reductase: MECR.
21) Lauroyl-CoA + Acetyl-CoA <=> 3-Oxotetradecanoyl-CoA. Reaction R03858 (ACAA2, HADHB, ACAA1), as in step 8 of module M00087.
22) 3-Oxotetradecanoyl-CoA <=> (S)-3-Hydroxytetradecanoyl-CoA. Reaction R04739 (HADH, EHHADH, HADHA), as in step 7 of module M00087.
23) (S)-3-Hydroxytetradecanoyl-CoA <=> trans-Tetradec-2-enoyl-CoA. Reaction R04740 (ECHS1, EHHADH, HADHA), as in step 6 of module M00087.
24) trans-Tetradec-2-enoyl-CoA <=> Tetradecanoyl-CoA. Tetradecanoyl-CoA + NADP+ <=> trans-Tetradec-2-enoyl-CoA + NADPH + H+ (R03989, EC 1.3.1.38). Catalysed by mitochondrial enoyl-[acyl-carrier protein] reductase / trans-2-enoyl-CoA reductase: MECR.
25) Tetradecanoyl-CoA + Acetyl-CoA <=> 3-Oxopalmitoyl-CoA. Reaction R03991 (ACAA2, HADHB, ACAA1), as in step 4 of module M00087.
26) 3-Oxopalmitoyl-CoA <=> (S)-3-Hydroxyhexadecanoyl-CoA. Reaction R04737 (HADH, EHHADH, HADHA), as in step 3 of module M00087.
27) (S)-3-Hydroxyhexadecanoyl-CoA <=> trans-Hexadec-2-enoyl-CoA. Reaction R04738 (ECHS1, EHHADH, HADHA), as in step 2 of module M00087.
28) trans-Hexadec-2-enoyl-CoA <=> Palmitoyl-CoA. Palmitoyl-CoA + NADP+ <=> trans-Hexadec-2-enoyl-CoA + NADPH + H+ (R01278, EC 1.3.1.38). Catalysed by mitochondrial enoyl-[acyl-carrier protein] reductase / trans-2-enoyl-CoA reductase: MECR.

Cholesterol biosynthesis, FPP => cholesterol (module M00101, complete in this genome)
1) trans,trans-Farnesyl diphosphate <=> Presqualene diphosphate. 2 trans,trans-Farnesyl diphosphate <=> Diphosphate + Presqualene diphosphate (R00702, EC 2.5.1.21). Catalysed by farnesyl-diphosphate farnesyltransferase: FDFT1 (138393585).
2) Presqualene diphosphate <=> Squalene. Presqualene diphosphate + NADPH + H+ <=> Diphosphate + Squalene + NADP+ (R02872, EC 2.5.1.21). Catalysed by farnesyl-diphosphate farnesyltransferase: FDFT1.
3) Squalene <=> (S)-2,3-Epoxysqualene. Squalene + Oxygen + [Reduced NADPH---hemoprotein reductase] <=> (S)-2,3-Epoxysqualene + [Oxidized NADPH---hemoprotein reductase] + H2O (R02874, EC 1.14.14.17). Catalysed by squalene monooxygenase: SQLE (138381638).
4) (S)-2,3-Epoxysqualene <=> Lanosterol (R03199, EC 5.4.99.7). Catalysed by lanosterol synthase: LSS (138387774).
5) Lanosterol <=> 4,4-Dimethyl-5alpha-cholesta-8,14,24-trien-3beta-ol. Lanosterol + 3 [Reduced NADPH---hemoprotein reductase] + 3 Oxygen <=> 4,4-Dimethyl-5alpha-cholesta-8,14,24-trien-3beta-ol + Formate + 3 [Oxidized NADPH---hemoprotein reductase] + 4 H2O (R05640, EC 1.14.14.154). Catalysed by sterol 14alpha-demethylase: CYP51A1 (138376788).
6) 4,4-Dimethyl-5alpha-cholesta-8,14,24-trien-3beta-ol <=> 14-Demethyllanosterol. 14-Demethyllanosterol + NADP+ <=> 4,4-Dimethyl-5alpha-cholesta-8,14,24-trien-3beta-ol + NADPH + H+ (R05639, EC 1.3.1.70). Catalysed by Delta14-sterol reductase: TM7SF2 (138385350); Delta14-sterol reductase (lamin-B receptor): LBR (138393439).
7) 14-Demethyllanosterol <=> 4alpha-Methylzymosterol-4-carboxylate. 14-Demethyllanosterol + 6 Ferrocytochrome b5 + 3 Oxygen + 6 H+ <=> 4alpha-Methylzymosterol-4-carboxylate + 6 Ferricytochrome b5 + 4 H2O (R07509, EC 1.14.18.9). Catalysed by methylsterol monooxygenase: MSMO1 (138399012).
8) 4alpha-Methylzymosterol-4-carboxylate <=> 3-Keto-4-methylzymosterol. 4alpha-Methylzymosterol-4-carboxylate + NADP+ <=> 3-Keto-4-methylzymosterol + NADPH + H+ + CO2 (R07494, EC 1.1.1.170). Catalysed by sterol-4alpha-carboxylate 3-dehydrogenase (decarboxylating): NSDHL (138377928).
9) 3-Keto-4-methylzymosterol <=> 4alpha-Methylzymosterol. 3-Keto-4-methylzymosterol + NADPH + H+ <=> 4alpha-Methylzymosterol + NADP+ (R07495, EC 1.1.1.270). Catalysed by 17beta-estradiol 17-dehydrogenase / 3beta-hydroxysteroid 3-dehydrogenase: HSD17B7 (138389802).
10) 4alpha-Methylzymosterol <=> 4alpha-Carboxy-5alpha-cholesta-8,24-dien-3beta-ol. 4alpha-Methylzymosterol + 6 Ferrocytochrome b5 + 3 Oxygen + 6 H+ <=> 4alpha-Carboxy-5alpha-cholesta-8,24-dien-3beta-ol + 6 Ferricytochrome b5 + 4 H2O (R12403, EC 1.14.18.9). Catalysed by methylsterol monooxygenase: MSMO1.
11) 4alpha-Carboxy-5alpha-cholesta-8,24-dien-3beta-ol <=> Zymosterone. 4alpha-Carboxy-5alpha-cholesta-8,24-dien-3beta-ol + NADP+ <=> Zymosterone + NADPH + H+ + CO2 (R12404, EC 1.1.1.170). Catalysed by sterol-4alpha-carboxylate 3-dehydrogenase (decarboxylating): NSDHL.
12) Zymosterone <=> Zymosterol. Zymosterone + NADPH + H+ <=> Zymosterol + NADP+ (R12405, EC 1.1.1.270). Catalysed by 17beta-estradiol 17-dehydrogenase / 3beta-hydroxysteroid 3-dehydrogenase: HSD17B7.
13) Zymosterol <=> 5alpha-Cholest-8-en-3beta-ol. Zymosterol + NADPH + H+ <=> 5alpha-Cholest-8-en-3beta-ol + NADP+ (R07498, EC 1.3.1.72). Catalysed by Delta24-sterol reductase: DHCR24 (138390655).
14) 5alpha-Cholest-8-en-3beta-ol <=> Lathosterol. Lathosterol <=> 5alpha-Cholest-8-en-3beta-ol (R03353, EC 5.3.3.5). Catalysed by cholestenol Delta-isomerase: EBP (138377924).
15) Lathosterol <=> 7-Dehydrocholesterol. Lathosterol + 2 Ferrocytochrome b5 + Oxygen + 2 H+ <=> 7-Dehydrocholesterol + 2 Ferricytochrome b5 + 2 H2O (R07215, EC 1.14.19.20). Catalysed by Delta7-sterol 5-desaturase: SC5D (138385086).
16) 7-Dehydrocholesterol <=> Cholesterol. Cholesterol + NAD+ <=> 7-Dehydrocholesterol + NADH + H+ (R01451, EC 1.3.1.21). Catalysed by 7-dehydrocholesterol reductase: DHCR7 (138385379). Alternatively: Cholesterol + NADP+ <=> 7-Dehydrocholesterol + NADPH + H+ (R01456, EC 1.3.1.21). Catalysed by 7-dehydrocholesterol reductase: DHCR7.

N-glycan precursor biosynthesis (module M00055, complete in this genome)
1) Dolichyl phosphate <=> N-Acetyl-D-glucosaminyldiphosphodolichol. Reaction R05969.
2) N-Acetyl-D-glucosaminyldiphosphodolichol <=> N,N'-Chitobiosyldiphosphodolichol. UDP-N-acetyl-D-glucosamine + N-Acetyl-D-glucosaminyldiphosphodolichol <=> UDP + N,N'-Chitobiosyldiphosphodolichol (R05970, EC 2.4.1.141). Catalysed by beta-1,4-N-acetylglucosaminyltransferase: ALG13 (138377798); beta-1,4-N-acetylglucosaminyltransferase: ALG14 (138389709).
3) N,N'-Chitobiosyldiphosphodolichol <=> (GlcNAc)2 (Man)1 (PP-Dol)1. GDP-D-mannose + N,N'-Chitobiosyldiphosphodolichol <=> GDP + G00003 (R05972, EC 2.4.1.142). Catalysed by beta-1,4-mannosyltransferase: ALG1 (138394323).
4) (GlcNAc)2 (Man)1 (PP-Dol)1 <=> (GlcNAc)2 (Man)2 (PP-Dol)1. GDP-D-mannose + G00003 <=> GDP + G00004 (R05973, EC 2.4.1.132). Catalysed by alpha-1,3/alpha-1,6-mannosyltransferase: ALG2 (138387433).
5) (GlcNAc)2 (Man)2 (PP-Dol)1 <=> (GlcNAc)2 (Man)3 (PP-Dol)1. GDP-D-mannose + G00004 <=> GDP + G00005 (R06238, EC 2.4.1.257). Catalysed by alpha-1,3/alpha-1,6-mannosyltransferase: ALG2.
6) (GlcNAc)2 (Man)3 (PP-Dol)1 <=> (GlcNAc)2 (Man)4 (PP-Dol)1. G00005 + GDP-D-mannose <=> G10526 + GDP (R06127, EC 2.4.1.131). Catalysed by alpha-1,2-mannosyltransferase: ALG11 (138382704).
7) (GlcNAc)2 (Man)4 (PP-Dol)1 <=> (GlcNAc)2 (Man)5 (PP-Dol)1. G10526 + GDP-D-mannose <=> G00006 + GDP (R06128, EC 2.4.1.131). Catalysed by alpha-1,2-mannosyltransferase: ALG11.
8) (GlcNAc)2 (Man)5 (PP-Dol)1 <=> (GlcNAc)2 (Man)6 (PP-Dol)1. Dolichyl phosphate D-mannose + G00006 <=> Dolichyl phosphate + G10595 (R06258, EC 2.4.1.258). Catalysed by alpha-1,3-mannosyltransferase: ALG3 (138386435).
9) (GlcNAc)2 (Man)6 (PP-Dol)1 <=> (GlcNAc)2 (Man)7 (PP-Dol)1. Dolichyl phosphate D-mannose + G10595 <=> Dolichyl phosphate + G10596 (R06259, EC 2.4.1.259). Catalysed by alpha-1,2-mannosyltransferase: ALG9 (138385137).
10) (GlcNAc)2 (Man)7 (PP-Dol)1 <=> (GlcNAc)2 (Man)8 (PP-Dol)1. Dolichyl phosphate D-mannose + G10596 <=> Dolichyl phosphate + G10597 (R06260, EC 2.4.1.260). Catalysed by alpha-1,6-mannosyltransferase: ALG12 (138396534).
11) (GlcNAc)2 (Man)8 (PP-Dol)1 <=> (GlcNAc)2 (Man)9 (PP-Dol)1. Dolichyl phosphate D-mannose + G10597 <=> Dolichyl phosphate + G00007 (R06261, EC 2.4.1.261). Catalysed by alpha-1,2-mannosyltransferase: ALG9.
